One subsystem of GCA_042849935.1 (dienerlab/2026_strain_course), a genome-scale metabolic model of an organism or community that the file does not name: 4 reactions and 1 gene.

1. 3alpha-Hydroxy-5beta-cholanate:NAD+ oxidoreductase, EC 1.1.1.52
   NAD + Lithocholate <=> H+ + NADH + 3-Oxo-5beta-cholanate  (cytosol)

2. lithocholate dehydrogenase, EC 1.1.1.-
   NADP + Lithocholate <=> H+ + NADPH + 3-Oxo-5beta-cholanate  (cytosol)
   Genes: BAABZL010000001_1_1404

3. 3alpha-hydroxycholanate dehydrogenase (NADP+) utilizing DCA
   NADP + Deoxycholate <=> H+ + NADPH + (5beta,12alpha)-12-hydroxy-3-oxocholan-24-oate  (cytosol)
   Genes: BAABZL010000001_1_1404

4. 3alpha-hydroxycholanate dehydrogenase (NAD+) utilizing DCA
   NAD + Deoxycholate <=> H+ + NADH + (5beta,12alpha)-12-hydroxy-3-oxocholan-24-oate  (cytosol)

Subsystem: ISOBILE-BIOSYN